# Cardiolipin Biosynthesis CL(18:0/22:5(4Z,7Z,10Z,13Z,16Z)/22:6(4Z,7Z,10Z,13Z,16Z,19Z)/22:5(4Z,7Z,10Z,13Z,16Z)) (SMP0028329, PW029206)

Organism: Homo sapiens
Category: Metabolite Pathway / Metabolic

## Summary
Cardiolipin (CL) is an important component of the inner mitochondrial membrane where it constitutes about 20% of the total lipid composition. It is essential for the optimal function of numerous enzymes that are involved in mitochondrial energy metabolism. (Wikipedia) Cardiolipin biosynthesis occurs mainly in the mitochondria, but there also exists an alternative synthesis route for CDP-diacylglycerol that takes place in the endoplasmic reticulum. This second route may supplement this pathway. All membrane-localized enzymes are coloured dark green in the image. First, dihydroxyacetone phosphate (or glycerone phosphate) from glycolysis is used by the cytosolic enzyme glycerol-3-phosphate dehydrogenase [NAD(+)] to synthesize sn-glycerol 3-phosphate. Second, the mitochondrial outer membrane enzyme glycerol-3-phosphate acyltransferase esterifies an acyl-group to the sn-1 position of sn-glycerol 3-phosphate to form 1-acyl-sn-glycerol 3-phosphate (lysophosphatidic acid or LPA). Third, the enzyme 1-acyl-sn-glycerol-3-phosphate acyltransferase converts LPA into phosphatidic acid (PA or 1,2-diacyl-sn-glycerol 3-phosphate) by esterifying an acyl-group to the sn-2 position of the glycerol backbone. PA is then transferred to the inner mitochondrial membrane to continue cardiolipin synthesis. Fourth, magnesium-dependent phosphatidate cytidylyltransferase catalyzes the conversion of PA into CDP-diacylglycerol. Fifth, CDP-diacylglycerol--glycerol-3-phosphate 3-phosphatidyltransferase synthesizes phosphatidylglycerophosphate (PGP). Sixth, phosphatidylglycerophosphatase and protein-tyrosine phosphatase dephosphorylates PGP to form phosphatidylglycerol (PG). Last, cardiolipin synthase catalyzes the synthesis of cardiolipin by transferring a phosphatidyl group from a second CDP-diacylglycerol to PG. It requires a divalent metal cation cofactor.

## Proteins
Phosphatidate cytidylyltransferase 2 (CDS2, O95674); Cardiolipin synthase (CRLS1, Q9UJA2); CDP-diacylglycerol--glycerol-3-phosphate 3-phosphatidyltransferase, mitochondrial (PGS1, Q32NB8); Glycerol-3-phosphate acyltransferase 1, mitochondrial (GPAM, Q9HCL2); Glycerol-3-phosphate dehydrogenase [NAD(+)], cytoplasmic (GPD1, P21695); Phosphatidylglycerophosphatase and protein-tyrosine phosphatase 1 (PTPMT1, Q8WUK0); 1-acyl-sn-glycerol-3-phosphate acyltransferase epsilon (AGPAT5, Q9NUQ2)

## Metabolites
CDP-DG(18:0/22:5(4Z,7Z,10Z,13Z,16Z)); CDP-DG(22:6(4Z,7Z,10Z,13Z,16Z,19Z)/22:5(4Z,7Z,10Z,13Z,16Z)); CL(18:0/22:5(4Z,7Z,10Z,13Z,16Z)/22:6(4Z,7Z,10Z,13Z,16Z,19Z)/22:5(4Z,7Z,10Z,13Z,16Z)); Coenzyme A; Cytidine monophosphate; Cytidine triphosphate; Dihydroxyacetone phosphate; Glycerol 3-phosphate; Hydrogen Ion; LPA(18:0/0:0); NAD; NADH; Osbondoyl-CoA; PA(18:0/22:5(4Z,7Z,10Z,13Z,16Z)); PG(18:0/22:5(4Z,7Z,10Z,13Z,16Z)); PGP(18:0/22:5(4Z,7Z,10Z,13Z,16Z)); Phosphate; Pyrophosphate; Stearoyl-CoA; Water

## Steps
1. NADH + Dihydroxyacetone phosphate + Hydrogen Ion => NAD + Glycerol 3-phosphate; catalyst: Glycerol-3-phosphate dehydrogenase [NAD(+)], cytoplasmic (GPD1)
2. Stearoyl-CoA + Glycerol 3-phosphate => Coenzyme A + LPA(18:0/0:0); catalyst: Glycerol-3-phosphate acyltransferase 1, mitochondrial (GPAM)
3. Osbondoyl-CoA + LPA(18:0/0:0) => Coenzyme A + PA(18:0/22:5(4Z,7Z,10Z,13Z,16Z)); catalyst: 1-acyl-sn-glycerol-3-phosphate acyltransferase epsilon (AGPAT5)
4. Cytidine triphosphate + PA(18:0/22:5(4Z,7Z,10Z,13Z,16Z)) => CDP-DG(18:0/22:5(4Z,7Z,10Z,13Z,16Z)) + Pyrophosphate; catalyst: Phosphatidate cytidylyltransferase 2 (CDS2); EC 2.7.7.41
5. CDP-DG(18:0/22:5(4Z,7Z,10Z,13Z,16Z)) + Glycerol 3-phosphate => Cytidine monophosphate + PGP(18:0/22:5(4Z,7Z,10Z,13Z,16Z)); catalyst: CDP-diacylglycerol--glycerol-3-phosphate 3-phosphatidyltransferase, mitochondrial (PGS1); EC 2.7.8.5
6. Water + PGP(18:0/22:5(4Z,7Z,10Z,13Z,16Z)) => PG(18:0/22:5(4Z,7Z,10Z,13Z,16Z)) + Phosphate; catalyst: Phosphatidylglycerophosphatase and protein-tyrosine phosphatase 1 (PTPMT1)
7. PG(18:0/22:5(4Z,7Z,10Z,13Z,16Z)) + CDP-DG(22:6(4Z,7Z,10Z,13Z,16Z,19Z)/22:5(4Z,7Z,10Z,13Z,16Z)) => Cytidine monophosphate + CL(18:0/22:5(4Z,7Z,10Z,13Z,16Z)/22:6(4Z,7Z,10Z,13Z,16Z,19Z)/22:5(4Z,7Z,10Z,13Z,16Z)); catalyst: Cardiolipin synthase (CRLS1)

## Linked pathways
Glycolysis via Dihydroxyacetone phosphate

## References
PMID 16678169, PMID 21173190, PMID 22409430, PMID 18238778, PMID 16460752, PMID 24549054, PMID 7772607, PMID 14702039, PMID 17974005